AGORA2 Streptococcus pneumoniae MNZ41: Purine synthesis
Organism: Streptococcus pneumoniae MNZ41
11 reactions and 10 genes.

reaction | equation | compartment | EC | gene rule | PMID
ADSL1r: adenylsuccinate lyase | N6-(1,2-Dicarboxyethyl)-AMP <-> AMP + Fumarate | cytosol | 4.3.2.2 | SP6UMMC_RS0102905 or SP6UMMC_RS0100225 | -
ADSL2r: adenylosuccinate lyase | (S)-2-[5-Amino-1-(5-phospho-D-ribosyl)imidazole-4-carboxamido]succinate <-> 5-Amino-1-(5-Phospho-D-ribosyl)imidazole-4-carboxamide + Fumarate | cytosol | 4.3.2.2 | SP6UMMC_RS0100225 or SP6UMMC_RS0102905 | -
AICART: Phosphoribosylaminoimidazolecarboxamide Formyltransferase | 10-Formyltetrahydrofolate + 5-Amino-1-(5-Phospho-D-ribosyl)imidazole-4-carboxamide <-> 5-Formamido-1-(5-phospho-D-ribosyl)imidazole-4-carboxamide + 5,6,7,8-Tetrahydrofolate | cytosol | 2.1.2.3 | 1315310.3.50_12.peg | -
IMPC: IMP Cyclohydrolase | Water + IMP <-> 5-Formamido-1-(5-phospho-D-ribosyl)imidazole-4-carboxamide | cytosol | 2.1.2.3, 3.5.4.10 | 1315310.3.50_12.peg | -
GLUPRT: Glutamine Phosphoribosyldiphosphate Amidotransferase | L-glutamine + Water + 5-Phospho-alpha-D-ribose 1-diphosphate -> L-glutamate + Diphosphate + 5-Phospho-beta-D-ribosylamine | cytosol | 2.4.2.14 | 1315310.3.54.peg | -
PRAGS: phosphoribosylglycinamide synthetase | ATP + Glycine + 5-Phospho-beta-D-ribosylamine -> ADP + N1-(5-Phospho-D-ribosyl)glycinamide + proton + hydrogenphosphate | cytosol | 6.3.4.13 | 1315310.3.49.peg | -
GARFTi: phosphoribosylglycinamide formyltransferase, irreversible | 10-Formyltetrahydrofolate + N1-(5-Phospho-D-ribosyl)glycinamide -> N2-Formyl-N1-(5-phospho-D-ribosyl)glycinamide + proton + 5,6,7,8-Tetrahydrofolate | cytosol | 2.1.2.2 | 1315310.3.52_3.peg | -
PRFGS: Phosphoribosylformylglycinamidine Synthase | ATP + N2-Formyl-N1-(5-phospho-D-ribosyl)glycinamide + L-glutamine + Water -> ADP + 2-(Formamido)-N1-(5-phospho-D-ribosyl)acetamidine + L-glutamate + proton + hydrogenphosphate | cytosol | 6.3.5.3 | 1315310.3.55_5_6.peg or 1315310.3.55_5_6.peg | -
PRAIS: phosphoribosylaminoimidazole synthase | ATP + 2-(Formamido)-N1-(5-phospho-D-ribosyl)acetamidine -> ADP + 5-amino-1-(5-phospho-D-ribosyl)imidazole + 2 proton + hydrogenphosphate | cytosol | 6.3.3.1 | 1315310.3.53_8.peg | -
AIRC4: Phosphoribosylaminoimidazole carboxylase | 5-amino-1-(5-phospho-D-ribosyl)imidazole + ATP + Bicarbonate -> 5-amino-1-(5-phospho-D-ribosyl)imidazole-4-carboxylate + ADP + proton + hydrogenphosphate | cytosol | 4.1.1.21 | 1315310.3.46_9.peg | -
PRASCSi: phosphoribosylaminoimidazolesuccinocarboxamide synthase | 5-amino-1-(5-phospho-D-ribosyl)imidazole-4-carboxylate + L-aspartate + ATP -> (S)-2-[5-Amino-1-(5-phospho-D-ribosyl)imidazole-4-carboxamido]succinate + ADP + proton + hydrogenphosphate | cytosol | 6.3.2.6 | 1315310.3.56_10.peg | -